One subsystem of Lactobacillus reuteri strain TMW1.112 (Tjmoutinho/Lactobacillus), a genome-scale metabolic model of Limosilactobacillus reuteri: 7 reactions and 5 genes.
The model file names no subsystems; reactions are grouped by the subsystem or pathway that their identifiers have in BiGG, VMH, KEGG or MetaCyc, so a group may be only a fragment of its pathway.

1. rxn04723, EC 1.2.1.-
   H2O + NAD + 3-Methylsalicylaldehyde <-> NADH + 2 H+ + 3-Methylsalicylate  (cytosol)
   Genes: 1598__SBML_DOT\SBML_DOT__peg_._836

2. (2-naphthyl)methanol:NAD+ oxidoreductase, EC 1.1.1.1
   NAD + (2-Naphthyl)methanol <-> NADH + H+ + 2-Naphthaldehyde  (cytosol)
   Genes: 1598__SBML_DOT\SBML_DOT__peg_._1516 or 1598__SBML_DOT\SBML_DOT__peg_._1557 or 1598__SBML_DOT\SBML_DOT__peg_._1649 or 1598__SBML_DOT\SBML_DOT__peg_._293

3. rxn04737, EC 1.2.1.-
   H2O + NAD + 2-Naphthaldehyde <-> NADH + 2 H+ + 2-Naphthoic acid  (cytosol)
   Genes: 1598__SBML_DOT\SBML_DOT__peg_._836

4. salicylaldehyde:NAD+ oxidoreductase, EC 1.2.1.-, 1.2.1.65
   H2O + NAD + Salicylaldehyde <-> NADH + 2 H+ + SALC  (cytosol)
   Genes: 1598__SBML_DOT\SBML_DOT__peg_._836

5. 1-hydroxymethylnaphthalene:NAD+ oxidoreductase, EC 1.1.1.1
   NAD + 1-Naphthalenemethanol <-> NADH + H+ + 1-Naphthaldehyde  (cytosol)
   Genes: 1598__SBML_DOT\SBML_DOT__peg_._1516 or 1598__SBML_DOT\SBML_DOT__peg_._1557 or 1598__SBML_DOT\SBML_DOT__peg_._1649 or 1598__SBML_DOT\SBML_DOT__peg_._293

6. rxn04727, EC 1.2.1.-
   H2O + NAD + 1-Naphthaldehyde <-> NADH + 2 H+ + 1-Naphthoic acid  (cytosol)
   Genes: 1598__SBML_DOT\SBML_DOT__peg_._836

7. rxn04744, EC 1.2.1.-
   H2O + NAD + 4-Hydroxymethylsalicylaldehyde <-> NADH + 2 H+ + 4-Hydroxymethylsalicylate  (cytosol)
   Genes: 1598__SBML_DOT\SBML_DOT__peg_._836

Genes: 1598__SBML_DOT\SBML_DOT__peg_._836, 1598__SBML_DOT\SBML_DOT__peg_._1516, 1598__SBML_DOT\SBML_DOT__peg_._1557, 1598__SBML_DOT\SBML_DOT__peg_._1649, 1598__SBML_DOT\SBML_DOT__peg_._293

Subsystem: Naphthalene degradation